220927.3 (emmamglass/ProbioticsAndWomensHealth): Fatty acid biosynthesis
Organism: Mycobacterium saskatchewanense
43 reactions and 119 genes.
The model file names no subsystems; reactions are grouped by the subsystem or pathway that their identifiers have in BiGG, VMH, KEGG or MetaCyc, so a group may be only a fragment of its pathway.
Identifiers like bli:BL01325 are KEGG genes, often of other species, which seem to stand in for this genome's matching genes.

- Palmitate + ATP + CoA -> PPi + AMP + H+ + Palmitoyl-CoA in the cytosol. Acyl-Coenzyme A Ligase (EC 6.2.1.3), encoded by bli:BL01325 or gej:A0V43_07685 or mmi:MMAR_1948 or mkn:MKAN_13735 or bbh:BN112_2778 or mfj:MFLOJ_42870 or mshg:MSG_00411 or tcu:Tcur_0812 or rca:Rcas_1775 or noa:BKM31_00340 or cai:Caci_4379 or gru:GCWB2_01865 or rpa:RPA0464 or dor:Desor_2963 or mpa:MAP_3649 or css:Cst_c16740 or rme:Rmet_2525 or sve:SVEN_6773 or myo:OEM_14450 or pdr:H681_12310 or asoc:CB4_02826 or bxe:Bxe_C0867 or stp:Strop_2641 or mdx:BTO20_28295 or fre:Franean1_2941 or salf:SMD44_04790 or gah:GAH_00623 or mkn:MKAN_27700 or mthn:4412656_00418 or svt:SVTN_28845 or halm:FCF25_08255 or anx:ACH33_13190 or pset:THL1_3625 or mkn:MKAN_25855 or pdr:H681_12215 or scx:AS200_41880 or amd:AMED_7197 or mpa:MAP_3601 or mva:Mvan_0943 or mit:OCO_22540 or kal:KALB_7823 or nno:NONO_c38320 or aoi:AORI_6599 or atm:ANT_28660 or mmal:CKJ54_12640 or bbm:BN115_0631 or doe:DENOEST_2047.
- R-3-hydroxypalmitoyl-acyl-carrierprotein- + NADP + 2 H+ <-> NADPH + 3-oxohexadecanoyl-acp in the cytosol. (3R)-3-Hydroxypalmitoyl-[acyl-carrier-protein]:NADP+ oxidoreductase (EC 1.1.1.100, 2.3.1.85, 2.3.1.86), encoded by mchi:AN480_26370 or tai:Taci_1097 or cms:CMS1434 or sphb:EP837_03791 or dwd:DSCW_59060 or rop:ROP_43960 or mmal:CKJ54_09310 or sacg:FDZ84_06455 or myo:OEM_22800 or ndk:I601_3219 or aba:Acid345_0265 or nsl:BOX37_11555 or dwd:DSCW_59070 or sphs:ETR14_19555 or mhib:MHIB_13650 or mavi:RC58_11765 or ndk:I601_0570 or svl:Strvi_3327 or asd:AS9A_3620 or mfj:MFLOJ_33560 or mav:MAV_1650 or mmal:CKJ54_03775 or dwd:DSCW_52440 or mid:MIP_01089 or rer:RER_51740 or mmal:CKJ54_06915 or mmi:MMAR_5288 or sro:Sros_4155 or hqi:H9L05_06265 or mabl:MMASJCM_1007 or myv:G155_18785 or ddr:Deide_05550 or pko:PKOR_18575 or amd:AMED_4941 or mli:MULP_05306 or ami:Amir_4113 or sma:SAVERM_7259 or cthm:CFE_0983 or mno:Mnod_3437 or mnv:MNVI_06170 or mia:OCU_16720 or sphd:HY78_18225 or mcab:HXZ27_10800 or mav:MAV_4916 or lsa:LCA_0816 or reu:Reut_B3848 or mmar:MODMU_1763 or mphl:MPHLCCUG_05056 or bon:A361_24125 or mkn:MKAN_15770 or noz:DMB37_27995.
- Myristoyl-ACP + Malonyl-acyl-carrierprotein- <-> 3-oxohexadecanoyl-acp + CO2 + ACP in the cytosol. 3-oxoacyl-[acyl-carrier-protein] synthase (EC 2.3.1.179, 2.3.1.180, 2.3.1.41), encoded by fjo:Fjoh_4313 or cau:Caur_1116 or pfla:Pflav_056890 or mtj:J112_20430 or asd:AS9A_3620 or mav:MAV_1650 or msm:MSMEG_1204 or sky:D0C37_00105.
- Butyryl-ACP + Malonyl-acyl-carrierprotein- <-> 3-Oxohexanoyl-[acp] + ACP + CO2 in the cytosol. 3-oxo-hexanoyl-[acyl-carrier protein] synthase (EC 2.3.1.179, 2.3.1.180, 2.3.1.41), encoded by fjo:Fjoh_4313 or cau:Caur_1116 or pfla:Pflav_056890 or mtj:J112_20430 or asd:AS9A_3620 or mav:MAV_1650 or msm:MSMEG_1204 or sky:D0C37_00105.
- D-3-Hydroxyhexanoyl-[acp] + NADP <-> NADPH + 3-Oxohexanoyl-[acp] in the cytosol. 3-Hydroxyhexanoyl-[Acyl-Carrier Protein] Reductase (EC 1.1.1.100, 2.3.1.85, 2.3.1.86), encoded by mchi:AN480_26370 or tai:Taci_1097 or cms:CMS1434 or sphb:EP837_03791 or dwd:DSCW_59060 or rop:ROP_43960 or mmal:CKJ54_09310 or sacg:FDZ84_06455 or myo:OEM_22800 or ndk:I601_3219 or aba:Acid345_0265 or nsl:BOX37_11555 or dwd:DSCW_59070 or sphs:ETR14_19555 or mhib:MHIB_13650 or mavi:RC58_11765 or ndk:I601_0570 or svl:Strvi_3327 or asd:AS9A_3620 or mfj:MFLOJ_33560 or mav:MAV_1650 or mmal:CKJ54_03775 or dwd:DSCW_52440 or mid:MIP_01089 or rer:RER_51740 or mmal:CKJ54_06915 or mmi:MMAR_5288 or sro:Sros_4155 or hqi:H9L05_06265 or mabl:MMASJCM_1007 or myv:G155_18785 or ddr:Deide_05550 or pko:PKOR_18575 or amd:AMED_4941 or mli:MULP_05306 or ami:Amir_4113 or sma:SAVERM_7259 or cthm:CFE_0983 or mno:Mnod_3437 or mnv:MNVI_06170 or mia:OCU_16720 or sphd:HY78_18225 or mcab:HXZ27_10800 or mav:MAV_4916 or lsa:LCA_0816 or reu:Reut_B3848 or mmar:MODMU_1763 or mphl:MPHLCCUG_05056 or bon:A361_24125 or mkn:MKAN_15770 or noz:DMB37_27995.
- Octanoyl-ACP + Malonyl-acyl-carrierprotein- <-> 3-oxodecanoyl-acp + CO2 + ACP in the cytosol. 3-oxo-decanoyl-[acyl-carrier protein] synthase (EC 2.3.1.179, 2.3.1.180, 2.3.1.41), encoded by fjo:Fjoh_4313 or cau:Caur_1116 or pfla:Pflav_056890 or mtj:J112_20430 or asd:AS9A_3620 or mav:MAV_1650 or msm:MSMEG_1204 or sky:D0C37_00105.
- (R)-3-Hydroxydecanoyl-[acyl-carrier protein] + NADP <-> NADPH + H+ + 3-oxodecanoyl-acp in the cytosol. (3R)-3-Hydroxydecanoyl-[acyl-carrier-protein]:NADP+ oxidoreductase (EC 1.1.1.100, 2.3.1.85, 2.3.1.86), encoded by mchi:AN480_26370 or tai:Taci_1097 or cms:CMS1434 or sphb:EP837_03791 or dwd:DSCW_59060 or rop:ROP_43960 or mmal:CKJ54_09310 or sacg:FDZ84_06455 or myo:OEM_22800 or ndk:I601_3219 or aba:Acid345_0265 or nsl:BOX37_11555 or dwd:DSCW_59070 or sphs:ETR14_19555 or mhib:MHIB_13650 or mavi:RC58_11765 or ndk:I601_0570 or svl:Strvi_3327 or asd:AS9A_3620 or mfj:MFLOJ_33560 or mav:MAV_1650 or mmal:CKJ54_03775 or dwd:DSCW_52440 or mid:MIP_01089 or rer:RER_51740 or mmal:CKJ54_06915 or mmi:MMAR_5288 or sro:Sros_4155 or hqi:H9L05_06265 or mabl:MMASJCM_1007 or myv:G155_18785 or ddr:Deide_05550 or pko:PKOR_18575 or amd:AMED_4941 or mli:MULP_05306 or ami:Amir_4113 or sma:SAVERM_7259 or cthm:CFE_0983 or mno:Mnod_3437 or mnv:MNVI_06170 or mia:OCU_16720 or sphd:HY78_18225 or mcab:HXZ27_10800 or mav:MAV_4916 or lsa:LCA_0816 or reu:Reut_B3848 or mmar:MODMU_1763 or mphl:MPHLCCUG_05056 or bon:A361_24125 or mkn:MKAN_15770 or noz:DMB37_27995.
- Dodecanoyl-ACP + Malonyl-acyl-carrierprotein- <-> 3-oxotetradecanoyl-acp + CO2 + ACP in the cytosol. Beta-Ketoacyl-Acp Synthetase (EC 2.3.1.179, 2.3.1.180, 2.3.1.41), encoded by fjo:Fjoh_4313 or cau:Caur_1116 or pfla:Pflav_056890 or mtj:J112_20430 or asd:AS9A_3620 or mav:MAV_1650 or msm:MSMEG_1204 or sky:D0C37_00105.
- HMA + NADP <-> NADPH + 3-oxotetradecanoyl-acp in the cytosol. 3-Oxo-Meristoyl-[Acyl-Carrier Protein] Reductase (EC 1.1.1.100, 2.3.1.85, 2.3.1.86), encoded by mchi:AN480_26370 or tai:Taci_1097 or cms:CMS1434 or sphb:EP837_03791 or dwd:DSCW_59060 or rop:ROP_43960 or mmal:CKJ54_09310 or sacg:FDZ84_06455 or myo:OEM_22800 or ndk:I601_3219 or aba:Acid345_0265 or nsl:BOX37_11555 or dwd:DSCW_59070 or sphs:ETR14_19555 or mhib:MHIB_13650 or mavi:RC58_11765 or ndk:I601_0570 or svl:Strvi_3327 or asd:AS9A_3620 or mfj:MFLOJ_33560 or mav:MAV_1650 or mmal:CKJ54_03775 or dwd:DSCW_52440 or mid:MIP_01089 or rer:RER_51740 or mmal:CKJ54_06915 or mmi:MMAR_5288 or sro:Sros_4155 or hqi:H9L05_06265 or mabl:MMASJCM_1007 or myv:G155_18785 or ddr:Deide_05550 or pko:PKOR_18575 or amd:AMED_4941 or mli:MULP_05306 or ami:Amir_4113 or sma:SAVERM_7259 or cthm:CFE_0983 or mno:Mnod_3437 or mnv:MNVI_06170 or mia:OCU_16720 or sphd:HY78_18225 or mcab:HXZ27_10800 or mav:MAV_4916 or lsa:LCA_0816 or reu:Reut_B3848 or mmar:MODMU_1763 or mphl:MPHLCCUG_05056 or bon:A361_24125 or mkn:MKAN_15770 or noz:DMB37_27995.
- Hexanoyl-ACP + H+ + Malonyl-acyl-carrierprotein- <-> 3-oxooctanoyl-acp + CO2 + ACP in the cytosol. 3-oxo-octanoyl-[acyl-carrier protein] synthase (EC 2.3.1.179, 2.3.1.180, 2.3.1.41), encoded by fjo:Fjoh_4313 or cau:Caur_1116 or pfla:Pflav_056890 or mtj:J112_20430 or asd:AS9A_3620 or mav:MAV_1650 or msm:MSMEG_1204 or sky:D0C37_00105.
- (R)-3-Hydroxyoctanoyl-[acyl-carrier protein] + NADP <-> NADPH + H+ + 3-oxooctanoyl-acp in the cytosol. (3R)-3-Hydroxyoctanoyl-[acyl-carrier-protein]:NADP+ oxidoreductase (EC 1.1.1.100, 2.3.1.85, 2.3.1.86), encoded by mchi:AN480_26370 or tai:Taci_1097 or cms:CMS1434 or sphb:EP837_03791 or dwd:DSCW_59060 or rop:ROP_43960 or mmal:CKJ54_09310 or sacg:FDZ84_06455 or myo:OEM_22800 or ndk:I601_3219 or aba:Acid345_0265 or nsl:BOX37_11555 or dwd:DSCW_59070 or sphs:ETR14_19555 or mhib:MHIB_13650 or mavi:RC58_11765 or ndk:I601_0570 or svl:Strvi_3327 or asd:AS9A_3620 or mfj:MFLOJ_33560 or mav:MAV_1650 or mmal:CKJ54_03775 or dwd:DSCW_52440 or mid:MIP_01089 or rer:RER_51740 or mmal:CKJ54_06915 or mmi:MMAR_5288 or sro:Sros_4155 or hqi:H9L05_06265 or mabl:MMASJCM_1007 or myv:G155_18785 or ddr:Deide_05550 or pko:PKOR_18575 or amd:AMED_4941 or mli:MULP_05306 or ami:Amir_4113 or sma:SAVERM_7259 or cthm:CFE_0983 or mno:Mnod_3437 or mnv:MNVI_06170 or mia:OCU_16720 or sphd:HY78_18225 or mcab:HXZ27_10800 or mav:MAV_4916 or lsa:LCA_0816 or reu:Reut_B3848 or mmar:MODMU_1763 or mphl:MPHLCCUG_05056 or bon:A361_24125 or mkn:MKAN_15770 or noz:DMB37_27995.
- Acetyl-ACP + Malonyl-acyl-carrierprotein- <-> Acetoacetyl-ACP + CO2 + ACP in the cytosol. Acetoacetyl-[Acyl-Carrier Protein] Synthase (EC 2.3.1.179, 2.3.1.180, 2.3.1.41), encoded by fjo:Fjoh_4313 or cau:Caur_1116 or pfla:Pflav_056890 or mtj:J112_20430 or asd:AS9A_3620 or mav:MAV_1650 or msm:MSMEG_1204 or sky:D0C37_00105.
- (R)-3-Hydroxybutanoyl-[acyl-carrier protein] + NADP <-> NADPH + Acetoacetyl-ACP in the cytosol. (3R)-3-Hydroxybutanoyl-[acyl-carrier protein]:NADP+ oxidoreductase (EC 1.1.1.100, 2.3.1.85, 2.3.1.86), encoded by mchi:AN480_26370 or tai:Taci_1097 or cms:CMS1434 or sphb:EP837_03791 or dwd:DSCW_59060 or rop:ROP_43960 or mmal:CKJ54_09310 or sacg:FDZ84_06455 or myo:OEM_22800 or ndk:I601_3219 or aba:Acid345_0265 or nsl:BOX37_11555 or dwd:DSCW_59070 or sphs:ETR14_19555 or mhib:MHIB_13650 or mavi:RC58_11765 or ndk:I601_0570 or svl:Strvi_3327 or asd:AS9A_3620 or mfj:MFLOJ_33560 or mav:MAV_1650 or mmal:CKJ54_03775 or dwd:DSCW_52440 or mid:MIP_01089 or rer:RER_51740 or mmal:CKJ54_06915 or mmi:MMAR_5288 or sro:Sros_4155 or hqi:H9L05_06265 or mabl:MMASJCM_1007 or myv:G155_18785 or ddr:Deide_05550 or pko:PKOR_18575 or amd:AMED_4941 or mli:MULP_05306 or ami:Amir_4113 or sma:SAVERM_7259 or cthm:CFE_0983 or mno:Mnod_3437 or mnv:MNVI_06170 or mia:OCU_16720 or sphd:HY78_18225 or mcab:HXZ27_10800 or mav:MAV_4916 or lsa:LCA_0816 or reu:Reut_B3848 or mmar:MODMU_1763 or mphl:MPHLCCUG_05056 or bon:A361_24125 or mkn:MKAN_15770 or noz:DMB37_27995.
- Decanoyl-ACP + Malonyl-acyl-carrierprotein- <-> 3-oxododecanoyl-acp + CO2 + ACP in the cytosol. 3-oxo-dodecanoyl-[acyl-carrier protein] synthase (EC 2.3.1.179, 2.3.1.180, 2.3.1.41), encoded by fjo:Fjoh_4313 or cau:Caur_1116 or pfla:Pflav_056890 or mtj:J112_20430 or asd:AS9A_3620 or mav:MAV_1650 or msm:MSMEG_1204 or sky:D0C37_00105.
- D-3-Hydroxydodecanoyl-[acp] + NADP <-> NADPH + 3-oxododecanoyl-acp in the cytosol. 3-Oxo-Dodecanoyl-[Acyl-Carrier Protein] Reductase (EC 1.1.1.100, 2.3.1.85, 2.3.1.86), encoded by mchi:AN480_26370 or tai:Taci_1097 or cms:CMS1434 or sphb:EP837_03791 or dwd:DSCW_59060 or rop:ROP_43960 or mmal:CKJ54_09310 or sacg:FDZ84_06455 or myo:OEM_22800 or ndk:I601_3219 or aba:Acid345_0265 or nsl:BOX37_11555 or dwd:DSCW_59070 or sphs:ETR14_19555 or mhib:MHIB_13650 or mavi:RC58_11765 or ndk:I601_0570 or svl:Strvi_3327 or lkm:EFP84_19320 or asd:AS9A_3620 or mfj:MFLOJ_33560 or mav:MAV_1650 or mmal:CKJ54_03775 or dwd:DSCW_52440 or mid:MIP_01089 or rer:RER_51740 or mmal:CKJ54_06915 or mmi:MMAR_5288 or sro:Sros_4155 or hqi:H9L05_06265 or mabl:MMASJCM_1007 or myv:G155_18785 or ddr:Deide_05550 or pko:PKOR_18575 or amd:AMED_4941 or mli:MULP_05306 or ami:Amir_4113 or sma:SAVERM_7259 or cthm:CFE_0983 or mno:Mnod_3437 or mnv:MNVI_06170 or mia:OCU_16720 or sphd:HY78_18225 or mcab:HXZ27_10800 or mav:MAV_4916 or lsa:LCA_0816 or reu:Reut_B3848 or mmar:MODMU_1763 or mphl:MPHLCCUG_05056 or bon:A361_24125 or mkn:MKAN_15770 or noz:DMB37_27995.
- hexadecanoyl-acp + H+ + Malonyl-acyl-carrierprotein- <-> 3-Oxostearoyl-[acp] + CO2 + ACP in the cytosol. 3-Oxoacyl-[Acyl-Carrier-Protein] Synthase Homolog (EC 2.3.1.-, 2.3.1.179, 2.3.1.41), encoded by fjo:Fjoh_4313 or cau:Caur_1116 or pfla:Pflav_056890 or mtj:J112_20430 or asd:AS9A_3620 or mav:MAV_1650 or msm:MSMEG_1204 or sky:D0C37_00105.
- H2O + Octanoyl-ACP <-> octanoate + H+ + ACP in the cytosol. Fatty-Acyl-Acp Hydrolase (N-C8:0) (EC 3.1.2.-, 3.1.2.14), encoded by taz:TREAZ_2032.
- H2O + Decanoyl-ACP <-> Decanoate + H+ + ACP in the cytosol. Fatty-Acyl-Acp Hydrolase (N-C10:0) (EC 3.1.2.-, 3.1.2.14), encoded by taz:TREAZ_2032.
- H2O + Dodecanoyl-ACP <-> ddca + H+ + ACP in the cytosol. 3.1.2.21-RXN (EC 3.1.2.14), encoded by taz:TREAZ_2032.
- H+ + Malonyl-CoA + ACP <-> CoA + Malonyl-acyl-carrierprotein- in the cytosol. FabD (EC 2.3.1.39, 2.3.1.85, 2.3.1.86), encoded by spun:BFF78_19305 or mmal:CKJ54_09735 or lkm:EFP84_19320 or asd:AS9A_3620 or mav:MAV_1650 or mshg:MSG_00848.
- Acetyl-CoA + ACP <-> CoA + Acetyl-ACP in the cytosol. 3-oxoacyl-[acyl-carrier-protein] synthase III, beta-ketoacyl-ACP synthase III / 3-ketoacyl-acyl carrier protein synthase III (KAS III) (EC 2.3.1.179, 2.3.1.180, 2.3.1.38), encoded by lkm:EFP84_19320 or asd:AS9A_3620 or mav:MAV_1650.
- NAD + Myristoyl-ACP <-> (2E)-Tetradecenoyl-[acp] + NADH + 2 H+ in the cytosol. C-acyltransferase(decarboxylating, oxoacyl- and enoyl-reducing) (EC 1.3.1.9, 2.3.1.86), encoded by mmm:W7S_12630 or asd:AS9A_3620 or mav:MAV_1650 or caba:SBC2_30110.
- HMA <-> H2O + (2E)-Tetradecenoyl-[acp] in the cytosol. Fatty-Acid Synthase (EC 2.3.1.85, 2.3.1.86, 4.2.1.59), encoded by lkm:EFP84_19320 or asd:AS9A_3620 or mav:MAV_1650.
- NADP + Myristoyl-ACP <-> NADPH + 2 H+ + (2E)-Tetradecenoyl-[acp] in the cytosol. C-acyltransferase(decarboxylating, oxoacyl- and enoyl-reducing and (EC 1.3.1.10, 2.3.1.85), encoded by lkm:EFP84_19320 or caba:SBC2_30110.
- ATP + Acetyl-CoA + H2CO3 -> ADP + Phosphate + H+ + Malonyl-CoA in the cytosol. ACCOACr (EC 6.4.1.2), encoded by esj:SJ05684_b54500 or lfr:LC40_0226 or mkn:MKAN_21020 or mcht:MCHIJ_49770 or rhj:HZY79_02435 or mmm:W7S_07365 or mfj:MFLOJ_00440 or rbm:TEF_07015.
- (R)-3-Hydroxyoctanoyl-[acyl-carrier protein] <-> H2O + (2E)-Octenoyl-[acp] in the cytosol. Fatty-Acid Synthase (EC 2.3.1.85, 2.3.1.86, 4.2.1.58), encoded by lkm:EFP84_19320 or asd:AS9A_3620 or mav:MAV_1650.
- NAD + Octanoyl-ACP <-> (2E)-Octenoyl-[acp] + NADH + H+ in the cytosol. Trans Oct-2-Enoyl-[Acp] Reductase (EC 1.3.1.9, 2.3.1.86), encoded by mmm:W7S_12630 or asd:AS9A_3620 or mav:MAV_1650 or caba:SBC2_30110.
- NADPH + H+ + (2E)-Octenoyl-[acp] <-> NADP + Octanoyl-ACP in the cytosol. Enoyl-[Acyl-Carrier-Protein] Reductase (Nadph) (N-C8:0) (EC 1.3.1.10, 1.3.1.39, 2.3.1.85), encoded by lkm:EFP84_19320 or caba:SBC2_30110.
- D-3-Hydroxyhexanoyl-[acp] <-> H2O + (2E)-Hexenoyl-[acp] in the cytosol. Fatty-Acid Synthase (EC 2.3.1.85, 2.3.1.86, 4.2.1.58), encoded by lkm:EFP84_19320 or asd:AS9A_3620 or mav:MAV_1650.
- NAD + Hexanoyl-ACP <-> (2E)-Hexenoyl-[acp] + NADH + H+ in the cytosol. Trans Hex-2-Enoyl-[Acp]-Reductase (EC 1.3.1.9, 2.3.1.86), encoded by mmm:W7S_12630 or asd:AS9A_3620 or mav:MAV_1650 or caba:SBC2_30110.
- NADPH + H+ + (2E)-Hexenoyl-[acp] <-> NADP + Hexanoyl-ACP in the cytosol. Enoyl-[Acyl-Carrier-Protein] Reductase (Nadph) (N-C6:0) (EC 1.3.1.10, 1.3.1.39, 2.3.1.85), encoded by lkm:EFP84_19320 or caba:SBC2_30110.
- (R)-3-Hydroxydecanoyl-[acyl-carrier protein] <-> H2O + H+ + (2E)-Decenoyl-[acp] in the cytosol. Fatty-Acid Synthase (EC 2.3.1.85, 2.3.1.86, 4.2.1.58), encoded by lkm:EFP84_19320 or asd:AS9A_3620 or mav:MAV_1650.
- NAD + Decanoyl-ACP <-> (2E)-Decenoyl-[acp] + NADH + 2 H+ in the cytosol. 2enoyl-acp reductase (c10:0) (EC 1.3.1.9, 2.3.1.86), encoded by mmm:W7S_12630 or asd:AS9A_3620 or mav:MAV_1650 or caba:SBC2_30110.
- NADPH + 2 H+ + (2E)-Decenoyl-[acp] <-> NADP + Decanoyl-ACP in the cytosol. Enoyl-[Acyl-Carrier-Protein] Reductase (Nadph) (N-C10:0) (EC 1.3.1.10, 2.3.1.85), encoded by lkm:EFP84_19320 or caba:SBC2_30110.
- (R)-3-Hydroxybutanoyl-[acyl-carrier protein] <-> H2O + But-2-enoyl-[acyl-carrier protein] in the cytosol. Crotonoyl-[Acyl-Carrier-Protein] Hydratase (EC 4.2.1.58), encoded by lkm:EFP84_19320 or asd:AS9A_3620 or mav:MAV_1650.
- NAD + Butyryl-ACP <-> But-2-enoyl-[acyl-carrier protein] + NADH + 2 H+ in the cytosol. 2enoyl-acp reductase (c4:0) (EC 1.3.1.9, 2.3.1.86), encoded by mmm:W7S_12630 or asd:AS9A_3620 or mav:MAV_1650 or caba:SBC2_30110.
- NADPH + 2 H+ + But-2-enoyl-[acyl-carrier protein] <-> NADP + Butyryl-ACP in the cytosol. Enoyl-[Acyl-Carrier-Protein] Reductase (Nadph) (N-C4:0) (EC 1.3.1.10), encoded by lkm:EFP84_19320 or caba:SBC2_30110.
- D-3-Hydroxydodecanoyl-[acp] <-> H2O + (2E)-Dodecenoyl-[acp] in the cytosol. Fatty-Acid Synthase (EC 2.3.1.85, 2.3.1.86, 4.2.1.58), encoded by lkm:EFP84_19320 or asd:AS9A_3620 or mav:MAV_1650.
- NAD + Dodecanoyl-ACP <-> (2E)-Dodecenoyl-[acp] + NADH + 2 H+ in the cytosol. Trans Dodec-2-Enoyl-[Acp] Reductase (EC 1.3.1.9, 2.3.1.86), encoded by mmm:W7S_12630 or asd:AS9A_3620 or mav:MAV_1650 or caba:SBC2_30110.
- NADPH + 2 H+ + (2E)-Dodecenoyl-[acp] <-> NADP + Dodecanoyl-ACP in the cytosol. Enoyl-[Acyl-Carrier-Protein] Reductase (Nadph) (N-C12:0) (EC 1.3.1.10, 1.3.1.39, 2.3.1.85), encoded by lkm:EFP84_19320 or caba:SBC2_30110.
- 2 H+ + R-3-hydroxypalmitoyl-acyl-carrierprotein- <-> H2O + (2E)-Hexadecenoyl-[acp] in the cytosol. Fatty-Acid Synthase (EC 2.3.1.85, 2.3.1.86, 4.2.1.61), encoded by lkm:EFP84_19320 or asd:AS9A_3620 or mav:MAV_1650.
- NAD + hexadecanoyl-acp <-> (2E)-Hexadecenoyl-[acp] + NADH + H+ in the cytosol. 2enoyl-acp reductase (c16:0) (EC 1.3.1.9, 2.3.1.86), encoded by mmm:W7S_12630 or asd:AS9A_3620 or mav:MAV_1650 or caba:SBC2_30110.
- NADPH + H+ + (2E)-Hexadecenoyl-[acp] <-> NADP + hexadecanoyl-acp in the cytosol. Hexadecanoyl-[Acyl-Carrier Protein:Malonyl-Coa (EC 1.3.1.10, 2.3.1.85), encoded by lkm:EFP84_19320 or caba:SBC2_30110.

Genes: fjo:Fjoh_4313, cau:Caur_1116, pfla:Pflav_056890, mtj:J112_20430, asd:AS9A_3620, mav:MAV_1650, msm:MSMEG_1204, sky:D0C37_00105, bli:BL01325, gej:A0V43_07685, mmi:MMAR_1948, mkn:MKAN_13735, bbh:BN112_2778, mfj:MFLOJ_42870, mshg:MSG_00411, tcu:Tcur_0812, rca:Rcas_1775, noa:BKM31_00340, cai:Caci_4379, gru:GCWB2_01865, rpa:RPA0464, dor:Desor_2963, mpa:MAP_3649, css:Cst_c16740, rme:Rmet_2525, sve:SVEN_6773, myo:OEM_14450, pdr:H681_12310, asoc:CB4_02826, bxe:Bxe_C0867, stp:Strop_2641, mdx:BTO20_28295, fre:Franean1_2941, salf:SMD44_04790, gah:GAH_00623, mkn:MKAN_27700, mthn:4412656_00418, svt:SVTN_28845, halm:FCF25_08255, anx:ACH33_13190, pset:THL1_3625, mkn:MKAN_25855, pdr:H681_12215, scx:AS200_41880, amd:AMED_7197, mpa:MAP_3601, mva:Mvan_0943, mit:OCO_22540, kal:KALB_7823, nno:NONO_c38320, aoi:AORI_6599, atm:ANT_28660, mmal:CKJ54_12640, bbm:BN115_0631, doe:DENOEST_2047, mchi:AN480_26370, tai:Taci_1097, cms:CMS1434, sphb:EP837_03791, dwd:DSCW_59060, rop:ROP_43960, mmal:CKJ54_09310, sacg:FDZ84_06455, myo:OEM_22800, ndk:I601_3219, aba:Acid345_0265, nsl:BOX37_11555, dwd:DSCW_59070, sphs:ETR14_19555, mhib:MHIB_13650, mavi:RC58_11765, ndk:I601_0570, svl:Strvi_3327, mfj:MFLOJ_33560, mmal:CKJ54_03775, dwd:DSCW_52440, mid:MIP_01089, rer:RER_51740, mmal:CKJ54_06915, mmi:MMAR_5288, sro:Sros_4155, hqi:H9L05_06265, mabl:MMASJCM_1007, myv:G155_18785, ddr:Deide_05550, pko:PKOR_18575, amd:AMED_4941, mli:MULP_05306, ami:Amir_4113, sma:SAVERM_7259, cthm:CFE_0983, mno:Mnod_3437, mnv:MNVI_06170, mia:OCU_16720, sphd:HY78_18225, mcab:HXZ27_10800, mav:MAV_4916, lsa:LCA_0816, reu:Reut_B3848, mmar:MODMU_1763, mphl:MPHLCCUG_05056, bon:A361_24125, mkn:MKAN_15770, noz:DMB37_27995, lkm:EFP84_19320, mmm:W7S_12630, caba:SBC2_30110, taz:TREAZ_2032, spun:BFF78_19305, mmal:CKJ54_09735, mshg:MSG_00848, esj:SJ05684_b54500, lfr:LC40_0226, mkn:MKAN_21020, mcht:MCHIJ_49770, rhj:HZY79_02435, mmm:W7S_07365, mfj:MFLOJ_00440, rbm:TEF_07015